Folate metabolism in Bacillus cereus HuA2 9
Subsystem of AGORA2 Bacillus cereus HuA2 9, a genome-scale metabolic model of Bacillus cereus HuA2 9, version 2.01. It holds 29 reactions and 41 genes.

1. 4-amino-4-deoxychorismate synthase (ADCS), EC 2.6.1.85
   chorismate + L-glutamine → 4-amino-4-deoxychorismate + L-glutamate  (cytosol)
   Genes: 1053204.3.5352_22.peg or 1053204.3.5353_21.peg

2. 4-aminobenzoate synthase (ADCL), EC 4.1.3.38
   4-amino-4-deoxychorismate → 4-Aminobenzoate + proton + Pyruvate  (cytosol)
   Genes: 1053204.3.5354.peg

3. dihydropteroate synthase (DHPS), EC 2.5.1.15
   2-Amino-4-hydroxy-6-hydroxymethyl-7,8-dihydropteridine + 4-Aminobenzoate → Dihydropteroate + Water  (cytosol)
   Genes: (WP_002138872.1 or IG9_RS26190) or (WP_016091625.1 or WP_016092969.1)

4. dihydrofolate synthase (DHFS), EC 6.3.2.12
   ATP + Dihydropteroate + L-glutamate → ADP + 7,8-Dihydrofolate + proton + hydrogenphosphate  (cytosol)
   Genes: 1053204.3.2119_11_19.peg

5. dihydrofolate reductase (DHFOR2), EC 1.5.1.3
   7,8-Dihydrofolate + Nicotinamide adenine dinucleotide phosphate ⇌ Folate + Nicotinamide adenine dinucleotide phosphate - reduced  (cytosol)
   Genes: IG9_RS14005 or IG9_RS21310 or WP_016092688.1

6. Dihydrofolate Reductase (DHFR), EC 1.5.1.3
   7,8-Dihydrofolate + proton + Nicotinamide adenine dinucleotide phosphate - reduced ⇌ Nicotinamide adenine dinucleotide phosphate + 5,6,7,8-Tetrahydrofolate  (cytosol)
   Genes: 1053204.3.2856_12.peg or 1053204.3.4357_12.peg or 1053204.3.5355_16.peg

7. 5-Formyltetrahydrofolate:L-glutamate N-formiminotransferase (5MTHFGLUNFT)
   5-formyltetrahydrofolate(2-) + L-glutamate ⇌ proton + N-Formyl-L-glutamate + 5,6,7,8-Tetrahydrofolate  (cytosol)
   Genes: IG9_RS07330 or WP_002014498.1

8. TetrahydrofolateL-glutamate gamma-ligase (ADP-forming) (FPGS_tm), EC 6.3.2.17
   ATP + L-glutamate + 5,6,7,8-Tetrahydrofolate → ADP + proton + hydrogenphosphate + Tetrahydrofolyl-[Glu](2)  (cytosol)
   Genes: 1053204.3.2119_11_19.peg

9. Formate-Tetrahydrofolate Ligase (FTHFL), EC 6.3.2.17
   ATP + Formate + 5,6,7,8-Tetrahydrofolate → 10-Formyltetrahydrofolate + ADP + hydrogenphosphate  (cytosol)
   Genes: WP_049946734.1 or IG9_RS14425

10. Folylpolyglutamate Synthetase (10Fthf) (FPGS7), EC 6.3.2.17
   10-Formyltetrahydrofolate + ATP + 4 L-glutamate → 10-formyltetrahydrofolate-[Glu](5) + ADP + 3 Water + proton + hydrogenphosphate  (cytosol)
   Genes: IG9_RS10250 and IG9_RS10250

11. Methenyltetrahydrofolate Cyclohydrolase (MTHFC), EC 3.5.4.9
   Water + 5,10-Methenyltetrahydrofolate ⇌ 10-Formyltetrahydrofolate + proton  (cytosol)
   Genes: (WP_049946734.1 or IG9_RS14425) or (IG9_RS08915 and IG9_RS08915)

12. Glutamate formiminotransferase (EC 2.1.2.5) @ Glutamate formyltransferase (GLUFORT)
   5-Formiminotetrahydrofolate + L-glutamate ⇌ N-Formimidoyl-L-glutamate + proton + 5,6,7,8-Tetrahydrofolate  (cytosol)
   Genes: IG9_RS07330 or WP_002014498.1

13. Glycine Cleavage System (GLYCL), EC 2.1.2.10
   Glycine + Nicotinamide adenine dinucleotide + 5,6,7,8-Tetrahydrofolate → Carbon dioxide + 5,10-Methylenetetrahydrofolate + Nicotinamide adenine dinucleotide - reduced + Ammonium  (cytosol)
   Genes: IG9_RS22830 or WP_002124872.1

14. methylenetetrahydrofolate reductase NADPH2 (METFR), EC 1.5.1.20
   5-Methyltetrahydrofolate + Nicotinamide adenine dinucleotide phosphate ⇌ 2 proton + 5,10-Methylenetetrahydrofolate + Nicotinamide adenine dinucleotide phosphate - reduced  (cytosol)
   Genes: IG9_RS09280

15. Methylenetetrahydrofolate Dehydrogenase (NADP) (MTHFD), EC 1.5.1.5
   5,10-Methylenetetrahydrofolate + Nicotinamide adenine dinucleotide phosphate ⇌ 5,10-Methenyltetrahydrofolate + Nicotinamide adenine dinucleotide phosphate - reduced  (cytosol)
   Genes: IG9_RS08915 and IG9_RS08915

16. aminomethyltransferase (FOMETR)
   5-formyltetrahydrofolate(2-) + proton ⇌ Water + 5,10-Methenyltetrahydrofolate  (cytosol)
   Genes: IG9_RS22830 or WP_002124872.1

17. rxn03005 (THFHL)
   N2-Formyl-N1-(5-phospho-D-ribosyl)glycinamide + 2 proton + 5,6,7,8-Tetrahydrofolate ⇌ N1-(5-Phospho-D-ribosyl)glycinamide + Water + 5,10-Methenyltetrahydrofolate  (cytosol)
   Genes: IG9_RS22830 or WP_002124872.1

18. dihydropteroate synthase (FOLD3), EC 2.5.1.15
   2-Amino-4-hydroxy-6-hydroxymethyl-7,8-dihydropteridine diphosphate + 4-Aminobenzoate → Dihydropteroate + Diphosphate  (cytosol)
   Genes: 1053204.3.5355_16.peg

19. alkaline phosphatase (Dihydroneopterin) (AKP1), EC 3.1.3.1
   7,8-dihydroneopterin 3-triphosphate(4-) + 3 Water → Dihydroneopterin + 2 proton + 3 hydrogenphosphate  (cytosol)
   Genes: WP_002010251.1 or WP_016092762.1 or WP_016093265.1 or IG9_RS09705 or WP_016091800.1 or IG9_RS03600 or WP_016093523.1 or WP_002129171.1 or WP_016093514.1

20. dihydroneopterin aldolase (DHNPA), EC 4.1.2.25
   Dihydroneopterin → 2-Amino-4-hydroxy-6-hydroxymethyl-7,8-dihydropteridine + glycolaldehyde  (cytosol)
   Genes: 1053204.3.5356_7.peg

21. 2-amino-4-hydroxy-6-hydroxymethyldihydropteridine diphosphokinase (HPPK), EC 2.7.6.3
   2-Amino-4-hydroxy-6-hydroxymethyl-7,8-dihydropteridine + ATP → 2-Amino-4-hydroxy-6-hydroxymethyl-7,8-dihydropteridine diphosphate + AMP + proton  (cytosol)
   Genes: 1053204.3.5357.peg

22. Meso-diaminopimelate D-dehydrogenase (DAPMDH), EC 1.4.1.16
   meso-2,6-Diaminoheptanedioate + Water + Nicotinamide adenine dinucleotide phosphate ⇌ proton + L-2-Amino-6-oxopimelate + Nicotinamide adenine dinucleotide phosphate - reduced + Ammonium  (cytosol)
   Genes: 1053204.3.3608.peg

23. Dihydroneopterin triphosphate pyrophosphatase (DNTPPA), EC 3.6.1.-
   7,8-dihydroneopterin 3-triphosphate(4-) + Water → Dihydroneopterin monophosphate + proton + Diphosphate  (cytosol)

24. Dihydroneopterin monophosphate dephosphorylase (DNMPPA), EC 3.6.1.-
   Dihydroneopterin monophosphate + Water → Dihydroneopterin + hydrogenphosphate  (cytosol)

25. 5-Formethyltetrahydrofolate Cyclo-Ligase (FTHFCL), EC 6.3.3.2
   5-formyltetrahydrofolate(2-) + ATP → ADP + 5,10-Methenyltetrahydrofolate + hydrogenphosphate  (cytosol)
   Genes: WP_002138270.1 or WP_016092322.1 or IG9_RS09325

26. GTP 7, 8-8, 9-Dihydrolase (r0120), EC 3.5.4.16
   GTP + Water → Formamidopyrimidine nucleoside triphosphate  (cytosol)
   Genes: IG9_RS17180 or (WP_002137024.1 or IG9_RS02460)

27. Formamidopyrimidine Nucleoside Triphosphate 7, 8-8, 9-Dihydrolase (r0775), EC 3.5.4.16
   Formamidopyrimidine nucleoside triphosphate + Water → 2,5-Diaminopyrimidine nucleoside triphosphate + Formate + proton  (cytosol)
   Genes: IG9_RS17180 or (WP_002137024.1 or IG9_RS02460)

28. GTP 7, 8-8, 9-Dihydrolase (r0777), EC 3.5.4.16
   2,5-Diaminopyrimidine nucleoside triphosphate → 2,5-Diamino-6-(5-triphosphoryl-3,4-trihydroxy-2-oxopentyl)- amino-4-oxopyrimidine  (cytosol)
   Genes: IG9_RS17180 or (IG9_RS02460 or WP_002137024.1)

29. 2-Amino-4-Hydroxy-6- (Erythro-1, 2, 3-Trihydroxypropyl) Dihydropteridine Triphosphate 7, 8-8, 9-Dihydrolase (r0708), EC 3.5.4.16
   7,8-dihydroneopterin 3-triphosphate(4-) + Water → 2,5-Diamino-6-(5-triphosphoryl-3,4-trihydroxy-2-oxopentyl)- amino-4-oxopyrimidine  (cytosol)
   Genes: IG9_RS17180 or (WP_002137024.1 or IG9_RS02460)